Fructose and mannose metabolism in Saccharomyces cerevisiae S288C
Subsystem of The Consensus Genome-Scale Metabolic Model of Yeast (hongzhonglu/digital_cell_course), a genome-scale metabolic model of Saccharomyces cerevisiae S288C. It holds 5 reactions and 5 genes.

1. fructose-2,6-bisphosphate 2-phosphatase, EC 3.1.3.46
   beta-D-fructose 2,6-bisphosphate + H2O → D-fructose 6-phosphate + phosphate  (cytoplasm)
   Genes: YLR345W or FBP26 [YJL155C]

2. mannose-6-phosphate isomerase, EC 5.3.1.8
   D-mannose 6-phosphate ⇌ D-fructose 6-phosphate  (cytoplasm)
   Genes: PMI40 [YER003C]
   Note: alternative MetaNetX ID MNXR124423 (PR #220)

3. mannose-1-phosphate guanylyltransferase, EC 2.7.7.13
   D-mannose 1-phosphate + GTP + H+ → diphosphate + GDP-alpha-D-mannose  (cytoplasm)
   Genes: PSA1 [YDL055C]

4. phosphomannomutase, EC 5.4.2.8
   D-mannose 1-phosphate ⇌ D-mannose 6-phosphate  (cytoplasm)
   Genes: SEC53 [YFL045C]

5. fructose-1-phosphate kinase
   ATP + D-fructose 1-phosphate → ADP + D-fructose 1,6-bisphosphate + H+  (cytoplasm)